# Ubiquinone and other terpenoid-quinone biosynthesis - Aliivibrio fischeri ES114
KEGG pathway vfi00130
Organism: Aliivibrio fischeri ES114 (Prokaryotes > Bacteria > other Gammaproteobacteria > Aliivibrio)
Projected from a reference pathway through KEGG orthologs, so not all of it need apply to this organism.
Class: Metabolism > Metabolism of cofactors and vitamins

Ubiquinone (UQ), also called coenzyme Q, and plastoquinone (PQ) are electron carriers in oxidative phosphorylation and photosynthesis, respectively. The quinoid nucleus of ubiquinone is derived from the shikimate pathway; 4-hydroxybenzoate is directly formed from chorismate in bacteria, while it can be formed from either chorismate or tyrosine in yeast. The following biosynthesis of terpenoid moiety involves reactions of prenylation, decarboxylation, and three hydroxylations alternating with three methylations. The order of these reactions are somewhat different between bacteria and yeast. Phylloquinone (vitamin K1), menaquinone (vitamin K2), and tocopherol (vitamin E) are fat-soluble vitamins. Phylloquinone is a compound present in all photosynthetic plants serving as a cofactor for photosystem I-mediated electron transport. Menaquinone is an obligatory component of the electron-transfer pathway in bacteria.

## Menaquinone biosynthesis, chorismate (+ polyprenyl-PP) => menaquinol (module M00116, complete in this genome)
(1) Chorismate <=> Isochorismate (R01717, EC 5.4.4.2). Catalysed by menaquinone-specific isochorismate synthase: menF (VF_1672).
(2) Isochorismate => 2-Succinyl-5-enolpyruvyl-6-hydroxy-3-cyclohexene-1-carboxylate. Isochorismate + 2-Oxoglutarate <=> 2-Succinyl-5-enolpyruvyl-6-hydroxy-3-cyclohexene-1-carboxylate + CO2 (R08165, EC 2.2.1.9). Catalysed by 2-succinyl-5-enolpyruvyl-6-hydroxy-3-cyclohexene-1-carboxylate synthase: menD (VF_1671).
(3) 2-Succinyl-5-enolpyruvyl-6-hydroxy-3-cyclohexene-1-carboxylate => (1R,6R)-6-Hydroxy-2-succinylcyclohexa-2,4-diene-1-carboxylate. 2-Succinyl-5-enolpyruvyl-6-hydroxy-3-cyclohexene-1-carboxylate <=> (1R,6R)-6-Hydroxy-2-succinylcyclohexa-2,4-diene-1-carboxylate + Pyruvate (R08166, EC 4.2.99.20). Catalysed by 2-succinyl-6-hydroxy-2,4-cyclohexadiene-1-carboxylate synthase: yfbB (VF_1670).
(4) (1R,6R)-6-Hydroxy-2-succinylcyclohexa-2,4-diene-1-carboxylate => 2-Succinylbenzoate. 2-Succinylbenzoate + H2O <=> (1R,6R)-6-Hydroxy-2-succinylcyclohexa-2,4-diene-1-carboxylate (R04031, EC 4.2.1.113). Catalysed by o-succinylbenzoate synthase: menC (VF_1667).
(5) 2-Succinylbenzoate => 2-Succinylbenzoyl-CoA. ATP + 2-Succinylbenzoate + CoA <=> AMP + Diphosphate + 2-Succinylbenzoyl-CoA (R04030, EC 6.2.1.26). Catalysed by o-succinylbenzoate---CoA ligase: menE (VF_1666).
(6) 2-Succinylbenzoyl-CoA <=> 1,4-Dihydroxy-2-naphthoyl-CoA. 2-Succinylbenzoyl-CoA <=> 1,4-Dihydroxy-2-naphthoyl-CoA + H2O (R07263, EC 4.1.3.36). Catalysed by naphthoate synthase: menB (VF_1669).
(7) 1,4-Dihydroxy-2-naphthoyl-CoA => 1,4-Dihydroxy-2-naphthoate. 1,4-Dihydroxy-2-naphthoyl-CoA + H2O <=> 1,4-Dihydroxy-2-naphthoate + CoA (R07262, EC 3.1.2.28). Catalysed by 1,4-dihydroxy-2-naphthoyl-CoA hydrolase: ydiI (VF_A0666).
(8) 1,4-Dihydroxy-2-naphthoate + all-trans-Polyprenyl diphosphate => Demethylmenaquinol. all-trans-Polyprenyl diphosphate + 1,4-Dihydroxy-2-naphthoate <=> Demethylmenaquinol + Diphosphate + CO2 (R10757, EC 2.5.1.74). Catalysed by 1,4-dihydroxy-2-naphthoate polyprenyltransferase: menA (VF_0212).
(9) Demethylmenaquinol => Menaquinol. Demethylmenaquinol + S-Adenosyl-L-methionine <=> Menaquinol + S-Adenosyl-L-homocysteine (R09736, EC 2.1.1.163). Catalysed by demethylmenaquinone methyltransferase / 2-methoxy-6-polyprenyl-1,4-benzoquinol methylase: ubiE (VF_0046).

## Ubiquinone biosynthesis, prokaryotes, chorismate (+ polyprenyl-PP) => ubiquinol (module M00117, complete in this genome)
(1) Chorismate <=> 4-Hydroxybenzoate. 4-Hydroxybenzoate + Pyruvate <=> Chorismate (R01302, EC 4.1.3.40). Catalysed by chorismate lyase: ubiC (VF_2445).
(2) 4-Hydroxybenzoate + all-trans-Polyprenyl diphosphate => 4-Hydroxy-3-polyprenylbenzoate. all-trans-Polyprenyl diphosphate + 4-Hydroxybenzoate <=> 4-Hydroxy-3-polyprenylbenzoate + Diphosphate (R05000, EC 2.5.1.39). Catalysed by 4-hydroxybenzoate polyprenyltransferase: ubiA (VF_2444).
(3) 4-Hydroxy-3-polyprenylbenzoate => 2-Polyprenylphenol. 2-Polyprenylphenol + CO2 <=> 4-Hydroxy-3-polyprenylbenzoate (R04985, EC 4.1.1.98). Catalysed by 4-hydroxy-3-polyprenylbenzoate decarboxylase: ubiD (VF_0060); flavin prenyltransferase: ubiX (VF_0266).
(4) 2-Polyprenylphenol => 2-Polyprenyl-6-hydroxyphenol. 2-Polyprenylphenol + NADPH + H+ + Oxygen <=> 2-Polyprenyl-6-hydroxyphenol + NADP+ + H2O (R08768, EC 1.14.13.240). Catalysed by 2-polyprenylphenol 6-hydroxylase: visC (VF_2100).
(5) 2-Polyprenyl-6-hydroxyphenol => 2-Polyprenyl-6-methoxyphenol. 2-Polyprenyl-6-hydroxyphenol + S-Adenosyl-L-methionine <=> 2-Polyprenyl-6-methoxyphenol + S-Adenosyl-L-homocysteine (R08769, EC 2.1.1.222). Catalysed by 2-polyprenyl-6-hydroxyphenyl methylase / 3-demethylubiquinone-9 3-methyltransferase: ubiG (VF_1203).
(6) 2-Polyprenyl-6-methoxyphenol => 2-Methoxy-6-all-trans-polyprenyl-1,4-benzoquinol. 2-Polyprenyl-6-methoxyphenol + Oxygen <=> 2-Methoxy-6-all-trans-polyprenyl-1,4-benzoquinol + H2O (R12658, EC 1.14.13.-). Catalysed by 2-octaprenyl-6-methoxyphenol hydroxylase: ubiH (VF_2101).
(7) 2-Methoxy-6-all-trans-polyprenyl-1,4-benzoquinol => 5-Methoxy-2-methyl-3-(all-trans-polyprenyl)benzene-1,4-diol. S-Adenosyl-L-methionine + 2-Methoxy-6-all-trans-polyprenyl-1,4-benzoquinol <=> S-Adenosyl-L-homocysteine + 5-Methoxy-2-methyl-3-(all-trans-polyprenyl)benzene-1,4-diol (R09737, EC 2.1.1.201). Catalysed by demethylmenaquinone methyltransferase / 2-methoxy-6-polyprenyl-1,4-benzoquinol methylase: ubiE.
(8) 5-Methoxy-2-methyl-3-(all-trans-polyprenyl)benzene-1,4-diol => 3-Demethylubiquinol. 5-Methoxy-2-methyl-3-(all-trans-polyprenyl)benzene-1,4-diol + Reduced acceptor + Oxygen <=> 3-Demethylubiquinol + Acceptor + H2O (R12067, EC 1.14.99.60). Catalysed by 3-demethoxyubiquinol 3-hydroxylase: ubiF (VF_0760).
(9) 3-Demethylubiquinol => Ubiquinol. S-Adenosyl-L-methionine + 3-Demethylubiquinol <=> S-Adenosyl-L-homocysteine + Ubiquinol (R12657, EC 2.1.1.64). Catalysed by 2-polyprenyl-6-hydroxyphenyl methylase / 3-demethylubiquinone-9 3-methyltransferase: ubiG.

## Ubiquinone biosynthesis, O2-independent, prokaryotes, chorismate (+ polyprenyl-PP) => ubiquinol (module M00989, complete in this genome)
(1) Chorismate <=> 4-Hydroxybenzoate. Reaction R01302 (ubiC), as in step 1 of module M00117.
(2) 4-Hydroxybenzoate + all-trans-Polyprenyl diphosphate => 4-Hydroxy-3-polyprenylbenzoate. Reaction R05000 (ubiA), as in step 2 of module M00117.
(3) 4-Hydroxy-3-polyprenylbenzoate => 2-Polyprenylphenol. Reaction R04985 (ubiD, ubiX), as in step 3 of module M00117.
(4) 2-Polyprenylphenol => 2-Polyprenyl-6-hydroxyphenol. 2-Polyprenylphenol + Prephenate + Acceptor <=> 2-Polyprenyl-6-hydroxyphenol + Phenylpyruvate + CO2 + Reduced acceptor (R13439, EC 1.97.1.15). Catalysed by 2-(all-trans-polyprenyl)phenol 6-hydroxylase (prephenate) UbiU: yhbU (VF_0493); 2-(all-trans-polyprenyl)phenol 6-hydroxylase (prephenate) UbiV: yhbV (VF_0492).
(5) 2-Polyprenyl-6-hydroxyphenol => 2-Polyprenyl-6-methoxyphenol. Reaction R08769 (ubiG), as in step 5 of module M00117.
(6) 2-Polyprenyl-6-methoxyphenol => 2-Methoxy-6-all-trans-polyprenyl-1,4-benzoquinol. 2-Polyprenyl-6-methoxyphenol + Prephenate + Acceptor <=> 2-Methoxy-6-all-trans-polyprenyl-1,4-benzoquinol + Phenylpyruvate + CO2 + Reduced acceptor (R13440, EC 1.97.1.15). Catalysed by 2-(all-trans-polyprenyl)phenol 6-hydroxylase (prephenate) UbiU: yhbU; 2-(all-trans-polyprenyl)phenol 6-hydroxylase (prephenate) UbiV: yhbV.
(7) 2-Methoxy-6-all-trans-polyprenyl-1,4-benzoquinol => 5-Methoxy-2-methyl-3-(all-trans-polyprenyl)benzene-1,4-diol. Reaction R09737 (ubiE), as in step 7 of module M00117.
(8) 5-Methoxy-2-methyl-3-(all-trans-polyprenyl)benzene-1,4-diol => 3-Demethylubiquinol. 5-Methoxy-2-methyl-3-(all-trans-polyprenyl)benzene-1,4-diol + Prephenate + Acceptor <=> 3-Demethylubiquinol + Phenylpyruvate + CO2 + Reduced acceptor (R13441, EC 1.97.1.15). Catalysed by 2-(all-trans-polyprenyl)phenol 6-hydroxylase (prephenate) UbiU: yhbU; 2-(all-trans-polyprenyl)phenol 6-hydroxylase (prephenate) UbiV: yhbV.
(9) 3-Demethylubiquinol => Ubiquinol. Reaction R12657 (ubiG), as in step 9 of module M00117.

## Further reactions
- Links 2-Polyprenyl-3-methyl-6-methoxy-1,4-benzoquinone and 2-Polyprenyl-3-methyl-5-hydroxy-6-methoxy-1,4-benzoquinone. 2-Polyprenyl-3-methyl-6-methoxy-1,4-benzoquinone + Reduced acceptor + Oxygen <=> 2-Polyprenyl-3-methyl-5-hydroxy-6-methoxy-1,4-benzoquinone + Acceptor + H2O (R08775, EC 1.14.13.-). Catalysed by 3-demethoxyubiquinol 3-hydroxylase: ubiF.
- 2-Polyprenyl-6-methoxyphenol + Oxygen <=> 2-Polyprenyl-6-methoxy-1,4-benzoquinone + H2O (R08773, EC 1.14.13.-). Catalysed by 2-octaprenyl-6-methoxyphenol hydroxylase: ubiH.
- 2-Polyprenyl-6-methoxy-1,4-benzoquinone + S-Adenosyl-L-methionine <=> 2-Polyprenyl-3-methyl-6-methoxy-1,4-benzoquinone + S-Adenosyl-L-homocysteine (R08774). Catalysed by demethylmenaquinone methyltransferase / 2-methoxy-6-polyprenyl-1,4-benzoquinol methylase: ubiE.

## Other genes on the map
- yhbT (VF_0495): predicted lipid carrier protein [K24843]

## Compounds on the reference map, across all species
L-Tyrosine; 4-Hydroxybenzoate; p-Coumaroyl-CoA; Chorismate; Geranyl diphosphate; Geranylgeranyl diphosphate; Ubiquinol; trans-Cinnamate; Homogentisate; 4-Coumarate; Menaquinone; Isochorismate; 3-(4-Hydroxyphenyl)pyruvate; Phylloquinone; alpha-Tocopherol; gamma-Tocopherol; 2-Succinylbenzoate; 4-Hydroxybenzoyl-CoA; 2-Succinylbenzoyl-CoA; Phylloquinol; 1,4-Dihydroxy-2-naphthoate; (R)-3-(4-Hydroxyphenyl)lactate; 4-(beta-D-Glucosyloxy)benzoate; all-trans-Nonaprenyl diphosphate; Phytyl diphosphate; 2-Polyprenylphenol; (1R,6R)-6-Hydroxy-2-succinylcyclohexa-2,4-diene-1-carboxylate; Menaquinol; all-trans-Polyprenyl diphosphate; 4-Hydroxy-3-polyprenylbenzoate; Vitamin K1 epoxide; Spirodilactone; Geranylhydroquinone; 2-Phytyl-1,4-naphthoquinone; delta-Tocopherol; beta-Tocopherol; alpha-Tocotrienol; beta-Tocotrienol; gamma-Tocotrienol; delta-Tocotrienol; 1,4-Dihydroxy-2-naphthoyl-CoA; 2-Methyl-6-phytylquinol; 2,3-Dimethyl-5-phytylquinol; 2-Succinyl-5-enolpyruvyl-6-hydroxy-3-cyclohexene-1-carboxylate; Plastoquinol-9; Futalosine; Dehypoxanthine futalosine; Cyclic dehypoxanthine futalosine; 1,4-Dihydroxy-6-naphthoate; Shikonin; 2-Polyprenyl-6-hydroxyphenol; 2-Polyprenyl-6-methoxyphenol; 3,4-Dihydroxy-5-polyprenylbenzoate; 3-Methoxy-4-hydroxy-5-polyprenylbenzoate; 2-Methyl-6-solanyl-1,4-benzoquinol; Geranyl-hydroxybenzoate; 3''-Hydroxy-geranylhydroquinone; Deoxyshikonin; Dihydroechinofuran; Dihydroshikonofuran; Demethylmenaquinol; 2-Methoxy-6-all-trans-polyprenyl-1,4-benzoquinol; 5-Methoxy-2-methyl-3-(all-trans-polyprenyl)benzene-1,4-diol; 2,3-Epoxymenaquinone; 6-Geranylgeranyl-2-methylbenzene-1,4-diol; 6-Geranylgeranyl-2,3-dimethylbenzene-1,4-diol; 3-[(1-Carboxyvinyl)oxy]benzoate; 6-Amino-6-deoxyfutalosine; Demethylphylloquinol; 3-Demethylubiquinol; 2-Carboxy-1,4-naphthoquinone

## Modules complete in this genome
- Menaquinone biosynthesis, chorismate (+ polyprenyl-PP) => menaquinol (M00116)
- Ubiquinone biosynthesis, prokaryotes, chorismate (+ polyprenyl-PP) => ubiquinol (M00117)
- Ubiquinone biosynthesis, O2-independent, prokaryotes, chorismate (+ polyprenyl-PP) => ubiquinol (M00989)

## Related pathways
- Oxidative phosphorylation; Phenylalanine, tyrosine and tryptophan biosynthesis; Terpenoid backbone biosynthesis
